Path2Models BMID000000140553: Amino sugar and nucleotide sugar metabolism
Organism: Bacillus megaterium (strain ATCC 12872 / QMB1551)
37 reactions and 65 genes.
The model assigns no subsystems; reactions are grouped by the KEGG pathway of their KEGG reaction, so a group may be only a fragment of its pathway. Arrows are two-way because the pipeline did not curate directions.

1. UDP-glucose 4-epimerase, EC 5.1.3.2
   UDP-D-glucose(2-) ⇌ UDP-alpha-D-galactose  (intracellular)
   Genes: BMQ_1038 or BMQ_1107 or BMQ_pBM60014 or MetaCyc_GHSY_1038_MONOMER
   KEGG R00291

2. UDP-glucose:alpha-D-galactose-1-phosphate uridylyltransferase, EC 2.7.7.12
   alpha-D-galactose 1-phosphate(2-) + UDP-D-glucose(2-) ⇌ alpha-D-glucose 1-phosphate(2-) + UDP-alpha-D-galactose  (intracellular)
   Genes: BMQ_0689 or MetaCyc_GHSY_689_MONOMER
   KEGG R00955

3. alpha-D-Glucose 1-phosphate 1,6-phosphomutase, EC 5.4.2.10, 5.4.2.2, 5.4.2.5, 5.4.2.6, 5.4.2.8
   alpha-D-glucose 6-phosphate(2-) ⇌ alpha-D-glucose 1-phosphate(2-)  (intracellular)
   Genes: BMQ_0533 or MetaCyc_GHSY_533_MONOMER
   KEGG R00959

4. UTP:alpha-D-glucose-1-phosphate uridylyltransferase, EC 2.7.7.9
   H(+) + diphosphate(3-) + UDP-D-glucose(2-) ⇌ H(+) + UTP (3-) + alpha-D-glucose 1-phosphate(2-)  (intracellular)
   Genes: BMQ_1131 or BMQ_2117 or BMQ_5130 or MetaCyc_GHSY_1116_MONOMER or MetaCyc_GHSY_1131_MONOMER or MetaCyc_GHSY_1500_MONOMER or MetaCyc_GHSY_2117_MONOMER or MetaCyc_GHSY_5130_MONOMER
   KEGG R00289

5. ATP:alpha-D-glucose-1-phosphate adenylyltransferase, EC 2.7.7.27
   H(+) + ATP + alpha-D-glucose 1-phosphate(2-) ⇌ diphosphate(3-) + ADP-D-glucose  (intracellular)
   Genes: BMQ_4897 or BMQ_4898 or MetaCyc_GHSY_4897_MONOMER or MetaCyc_GHSY_4898_MONOMER
   KEGG R00948

6. GTP:alpha-D-mannose-1-phosphate guanylyltransferase, EC 2.7.7.13
   H(+) + GTP + alpha-D-mannose 1-phosphate(2-) ⇌ diphosphate(3-) + GDP-alpha-D-mannose  (intracellular)
   Genes: BMQ_1127 or BMQ_4508 or MetaCyc_GHSY_1127_MONOMER
   KEGG R00885

7. GDP:D-mannose-1-phosphate guanylyltransferase, EC 2.7.7.22
   H(+) + GDP-alpha-D-mannose + phosphate ⇌ H(+) + GDP(2-) + alpha-D-mannose 1-phosphate(2-)  (intracellular)
   Genes: BMQ_1127 or BMQ_4508 or MetaCyc_GHSY_1127_MONOMER
   KEGG R00883

8. D-mannose 6-phosphate 1,6-phosphomutase, EC 5.4.2.8
   alpha-D-mannose 1-phosphate(2-) ⇌ D-mannopyranose 6-phosphate(2-)  (intracellular)
   Genes: BMQ_4508 or MetaCyc_GHSY_197_MONOMER
   KEGG R01818

9. Protein-N(pai)-phosphohistidine:sugar N(pai)-phosphotransferase, EC 2.7.1.69
   2 H(+) + D-mannopyranose 6-phosphate(2-) + Protein histidine ⇌ D-mannopyranose + Protein N(pi)-phospho-L-histidine  (intracellular)
   Genes: BMQ_1588 or BMQ_1590 or BMQ_1591
   KEGG R02630

10. Protein-N(pai)-phosphohistidine:sugar N(pai)-phosphotransferase, EC 2.7.1.69
   2 H(+) + alpha-D-glucose 6-phosphate(2-) + Protein histidine ⇌ D-glucopyranose + Protein N(pi)-phospho-L-histidine  (intracellular)
   Genes: BMQ_4019 or BMQ_5218
   KEGG R02738

11. Protein-N(pai)-phosphohistidine:sugar N(pai)-phosphotransferase, EC 2.7.1.69
   2 H(+) + N-acetyl-beta-muramate 6-phosphate + Protein histidine ⇌ N-acetylmuramate + Protein N(pi)-phospho-L-histidine  (intracellular)
   Genes: BMQ_4019
   KEGG R08559

12. Protein-N(pai)-phosphohistidine:sugar N(pai)-phosphotransferase, EC 2.7.1.69
   2 H(+) + 2-ammonio-2-deoxy-D-glucopyranose 6-phosphate(1-) + Protein histidine ⇌ 2-ammonio-2-deoxy-D-glucopyranose + Protein N(pi)-phospho-L-histidine  (intracellular)
   Genes: BMQ_1302
   KEGG R02631

13. Protein-N(pai)-phosphohistidine:sugar N(pai)-phosphotransferase, EC 2.7.1.69
   2 H(+) + N-acetyl-D-glucosamine 6-phosphate + Protein histidine ⇌ N-acetyl-D-glucosamine + Protein N(pi)-phospho-L-histidine  (intracellular)
   Genes: BMQ_1175
   KEGG R05199

14. R08860, EC 2.7.1.69
   2 H(+) + beta-L-fucose 1-phosphate(2-) + Protein histidine ⇌ L-fucose + Protein N(pi)-phospho-L-histidine  (intracellular)
   Genes: BMQ_1589
   KEGG R08860

15. ATP:D-mannose 6-phosphotransferase, EC 2.7.1.1, 2.7.1.7
   H(+) + D-mannopyranose 6-phosphate(2-) + ADP ⇌ D-mannopyranose + ATP  (intracellular)
   Genes: BMQ_1588 or BMQ_1590 or BMQ_1591
   KEGG R01326

16. D-mannose-6-phosphate aldose-ketose-isomerase, EC 5.3.1.8
   beta-D-fructofuranose 6-phosphate(2-) ⇌ D-mannopyranose 6-phosphate(2-)  (intracellular)
   Genes: BMQ_1128 or MetaCyc_GHSY_1127_MONOMER or MetaCyc_GHSY_1128_MONOMER
   KEGG R00772, R01819

17. UTP:N-acetyl-alpha-D-glucosamine-1-phosphate uridylyltransferase, EC 2.7.7.23
   H(+) + diphosphate(3-) + UDP-N-acetyl-alpha-D-glucosamine(2-) ⇌ H(+) + UTP (3-) + N-acetyl-alpha-D-glucosamine 1-phosphate(2-)  (intracellular)
   Genes: BMQ_0069 or MetaCyc_GHSY_69_MONOMER
   KEGG R00416

18. Acetyl-CoA:D-glucosamine-1-phosphate N-acetyltransferase, EC 2.3.1.157
   H(+) + CoA + N-acetyl-alpha-D-glucosamine 1-phosphate(2-) ⇌ acetyl-CoA(4-) + alpha-D-glucosamine 1-phosphate(1-)  (intracellular)
   Genes: BMQ_0069 or MetaCyc_GHSY_69_MONOMER
   KEGG R05332

19. acetyl-CoA:D-glucosamine-6-phosphate N-acetyltransferase, EC 2.3.1.4
   H(+) + CoA + N-acetyl-D-glucosamine 6-phosphate ⇌ acetyl-CoA(4-) + 2-ammonio-2-deoxy-D-glucopyranose 6-phosphate(1-)  (intracellular)
   Genes: BMQ_1174
   KEGG R02058

20. L-glutamine:D-fructose-6-phosphate isomerase (deaminating), EC 2.6.1.16
   L-glutamine zwitterion + beta-D-fructofuranose 6-phosphate(2-) ⇌ 2-ammonio-2-deoxy-D-glucopyranose 6-phosphate(1-) + L-glutamate  (intracellular)
   Genes: BMQ_0198 or BMQ_1173 or MetaCyc_GHSY_198_MONOMER
   KEGG R00768

21. D-glucosamine-6-phosphate aminohydrolase (ketol isomerizing), EC 3.5.99.6
   H2O + 2-ammonio-2-deoxy-D-glucopyranose 6-phosphate(1-) ⇌ NH4(+) + beta-D-fructofuranose 6-phosphate(2-)  (intracellular)
   Genes: BMQ_1173 or BMQ_0198 or MetaCyc_GHSY_1173_MONOMER
   KEGG R00765

22. alpha-D-Glucose 6-phosphate ketol-isomerase, EC 5.3.1.9
   beta-D-fructofuranose 6-phosphate(2-) ⇌ alpha-D-glucose 6-phosphate(2-)  (intracellular)
   Genes: BMQ_4937 or MetaCyc_GHSY_4937_MONOMER
   KEGG R02740

23. ATP:alpha-D-glucose 6-phosphotransferase, EC 2.7.1.1, 2.7.1.2
   H(+) + alpha-D-glucose 6-phosphate(2-) + ADP ⇌ ATP + alpha-D-glucose  (intracellular)
   Genes: BMQ_4501
   KEGG R01786

24. Polyphosphate:D-glucose 6-phosphotransferase, EC 2.7.1.63
   an oligophosphate + alpha-D-glucose ⇌ an oligophosphate + alpha-D-glucose 6-phosphate(2-)  (intracellular)
   Genes: BMQ_4501
   KEGG R02189

25. ATP:D-fructose 6-phosphotransferase, EC 2.7.1.1, 2.7.1.4
   H(+) + ADP + beta-D-fructofuranose 6-phosphate(2-) ⇌ beta-D-fructofuranose + ATP  (intracellular)
   Genes: BMQ_1157 or BMQ_2084
   KEGG R00760, R00867

26. N-Acetyl-D-glucosamine-6-phosphate amidohydrolase, EC 3.5.1.25
   H2O + N-acetyl-D-glucosamine 6-phosphate ⇌ acetate + 2-ammonio-2-deoxy-D-glucopyranose 6-phosphate(1-)  (intracellular)
   Genes: BMQ_1174 or MetaCyc_GHSY_1174_MONOMER
   KEGG R02059

27. D-Glucosamine 1-phosphate 1,6-phosphomutase, EC 5.4.2.10, 5.4.2.2
   alpha-D-glucosamine 1-phosphate(1-) ⇌ 2-ammonio-2-deoxy-D-glucopyranose 6-phosphate(1-)  (intracellular)
   Genes: BMQ_0197 or MetaCyc_GHSY_197_MONOMER
   KEGG R02060

28. UTP:alpha-D-galactose-1-phosphate uridylyltransferase, EC 2.7.7.10
   H(+) + diphosphate(3-) + UDP-alpha-D-galactose ⇌ H(+) + UTP (3-) + alpha-D-galactose 1-phosphate(2-)  (intracellular)
   Genes: BMQ_0689 or MetaCyc_GHSY_689_MONOMER
   KEGG R00502

29. ATP:D-galactose 1-phosphotransferase, EC 2.7.1.6
   H(+) + alpha-D-galactose 1-phosphate(2-) + ADP ⇌ ATP + D-galactopyranose  (intracellular)
   Genes: BMQ_0688
   KEGG R01092

30. UDP-N-acetyl-D-glucosamine 2-epimerase, EC 3.2.1.-, 3.2.1.183, 5.1.3.14
   H2O + UDP-N-acetyl-alpha-D-glucosamine(2-) ⇌ H(+) + UDP + N-acetyl-alpha-D-mannosamine  (intracellular)
   Genes: BMQ_5158 or BMQ_pBM60009
   KEGG R00414

31. UDP-N-acetyl-D-glucosamine 2-epimerase, EC 5.1.3.14
   UDP-N-acetyl-alpha-D-glucosamine(2-) ⇌ UDP-N-acetyl-alpha-D-mannosamine  (intracellular)
   Genes: BMQ_5158 or BMQ_pBM60009 or MetaCyc_GHSY_5469_MONOMER or MetaCyc_GHSY_5158_MONOMER
   KEGG R00420

32. UDP-N-acetyl-D-mannosamine:NAD+ 1-oxidoreductase, EC 1.1.1.336
   H2O + 2 NAD(+) + UDP-N-acetyl-alpha-D-mannosamine ⇌ 3 H(+) + 2 NADH(2-) + UDP-N-acetyl-alpha-D-mannosaminouronate  (intracellular)
   Genes: BMQ_5129
   KEGG R03317

33. UDP-glucose:NAD+ 6-oxidoreductase, EC 1.1.1.22
   H2O + UDP-D-glucose(2-) + 2 NAD(+) ⇌ 3 H(+) + 2 NADH(2-) + UDP-alpha-D-glucuronate(3-)  (intracellular)
   Genes: BMQ_1118 or MetaCyc_GHSY_1118_MONOMER
   KEGG R00286

34. UDP-N-acetylmuramate:NADP+ oxidoreductase, EC 1.1.1.158
   H(+) + NADH(2-) + UDP-N-acetyl-3-O-(1-carboxylatovinyl)-alpha-D-glucosamine ⇌ UDP-N-acetyl-alpha-D-muramate + NAD(+)  (intracellular)
   Genes: BMQ_4275
   KEGG R03191

35. UDP-N-acetylmuramate:NADP+ oxidoreductase, EC 1.1.1.158
   H(+) + UDP-N-acetyl-3-O-(1-carboxylatovinyl)-alpha-D-glucosamine + NADPH ⇌ NADP(+) + UDP-N-acetyl-alpha-D-muramate  (intracellular)
   Genes: BMQ_4275 or MetaCyc_GHSY_4275_MONOMER
   KEGG R03192

36. Phosphoenolpyruvate:UDP-N-acetyl-D-glucosamine 1-carboxyvinyl-transferase, EC 2.5.1.7
   UDP-N-acetyl-alpha-D-glucosamine(2-) + phosphoenolpyruvate ⇌ UDP-N-acetyl-3-O-(1-carboxylatovinyl)-alpha-D-glucosamine + phosphate  (intracellular)
   Genes: BMQ_5144 or BMQ_5173 or MetaCyc_GHSY_5144_MONOMER or MetaCyc_GHSY_5173_MONOMER
   KEGG R00660

37. N-acetylmuramate 6-phosphate hydro-lyase (N-acetyl-D-glucosamine 6-phosphate forming), EC 4.2.1.126
   (R)-lactate + N-acetyl-D-glucosamine 6-phosphate ⇌ N-acetyl-beta-muramate 6-phosphate + H2O  (intracellular)
   Genes: BMQ_1020 or MetaCyc_GHSY_880_MONOMER or MetaCyc_GHSY_1020_MONOMER
   KEGG R08555

Genes: BMQ_4019, BMQ_5218, BMQ_4937, MetaCyc_GHSY_4937_MONOMER, BMQ_0533, MetaCyc_GHSY_533_MONOMER, BMQ_4501, BMQ_1131, BMQ_2117, BMQ_5130, MetaCyc_GHSY_1116_MONOMER, MetaCyc_GHSY_1131_MONOMER, MetaCyc_GHSY_1500_MONOMER, MetaCyc_GHSY_2117_MONOMER, MetaCyc_GHSY_5130_MONOMER, BMQ_1118, MetaCyc_GHSY_1118_MONOMER, BMQ_1588, BMQ_1590, BMQ_1591, BMQ_1157, BMQ_2084, BMQ_1128, MetaCyc_GHSY_1127_MONOMER, MetaCyc_GHSY_1128_MONOMER, BMQ_4508, MetaCyc_GHSY_197_MONOMER, BMQ_1127, BMQ_1038, BMQ_1107, BMQ_pBM60014, MetaCyc_GHSY_1038_MONOMER, BMQ_0689, MetaCyc_GHSY_689_MONOMER, BMQ_0688, BMQ_0198, BMQ_1173, MetaCyc_GHSY_198_MONOMER, BMQ_4897, BMQ_4898, MetaCyc_GHSY_4897_MONOMER, MetaCyc_GHSY_4898_MONOMER, BMQ_0069, MetaCyc_GHSY_69_MONOMER, BMQ_5158, BMQ_pBM60009, MetaCyc_GHSY_1173_MONOMER, BMQ_1174, MetaCyc_GHSY_1174_MONOMER, BMQ_0197, MetaCyc_GHSY_5469_MONOMER, MetaCyc_GHSY_5158_MONOMER, BMQ_5129, BMQ_5144, BMQ_5173, MetaCyc_GHSY_5144_MONOMER, MetaCyc_GHSY_5173_MONOMER, BMQ_4275, MetaCyc_GHSY_4275_MONOMER, BMQ_1020, MetaCyc_GHSY_880_MONOMER, MetaCyc_GHSY_1020_MONOMER, BMQ_1302, BMQ_1175, BMQ_1589